EMBL GEMs Acinetobacter pittii PHEA 2: Exchange and demand reactions
Organism: Acinetobacter pittii PHEA 2
231 reactions.

Boundary reactions, extracellular space, both ways: D-Glucose; H2O; 1,4-alpha-D-glucan; 2-Dehydro-D-gluconate; H+; 2-Phosphoglycolate; 3,4-Dihydroxybenzoate; 3,4-Dihydroxy-trans-cinnamate; 3,4-Dihydroxyphenylacetaldehyde; L-Leucine; 3 Hydroxyphenylacetic acid; 3-Hydroxypropanoate; 3-Oxoadipate; 4-Hydroxybenzoate; 4-Hydroxyphenylacetaldehyde; L-Alanine; 4-Hydroxy-L-threonine; Chloride; L-Arabinose; 4-Aminobutanoate; Acetoacetate; Acetaldehyde; Acetate; Choline; Cis-Aconitate; Phosphate; O-Acetyl-L-serine; Adenosine; Inosine; Ammonium; Adenine; Agmatine; 2-Oxoglutarate; L-Malate; D-Alanyl-D-alanine; L-Asparagine; L-Cysteine; D-Alanine; L-Glutamine; Glycine; L-Serine; L-Threonine; L-Arginine; Allantoin; AMP; Maltose; N-Acetyl-D-glucosamine(anhydrous)N-Acetylmuramic acid; D Arabinose; Fe3+; L-Lysine; Ornithine; L-Aspartate; L-Phenylalanine; Arsenite; Arsenate; Potassium; L-Proline; Beta-Alanine; Methanol; R R 2 3 Butanediol; Butanesulfonate; Butanesulfonate; Butyrate (n-C4:0); Benzoate; Calcium; Choline sulfate; N,N'-diacetylchitobiose; Citrate; Magnesium; Mn2+; Co2+; Zinc; Succinate; Formate; Oxalate; CMP; CO2; Coniferol; P-Cresol; L-Carnitine; Cytosine; Cu2+; Cyanate; O2; L-Glutamate; Cytidine; Diacetyl; Deoxyadenosine; DAMP; Decanoate (n-C10:0); DCMP; Deoxycytidine; DGMP; Deoxyguanosine; D-Lactate; Dimethyl sulfide; Dimethyl sulfoxide; Dopamine; D-Serine; DTMP; Phosphoethanolamine KDO(2)-lipid (A); D-Galacturonate; Ethanolamine; Ethanesulfonate; Ethanesulfonate; Ethanol; H2; Formaldehyde; Fe2+; Enterochelin; Formamide; D-Fructose; Fumarate; Sn-Glycero-3-phosphocholine; Sn-Glycero-3-phosphoethanolamine; Glycerophosphoglycerol; Sn-Glycero-3-phospho-1-inositol; Glycerophosphoserine; D-Galactose; Beta D-Galactose; D Galactarate; D-Galactarate; Reduced glutathione; D-Gluconate; D-Glucarate; D-Glucuronate; Glycerol 3-phosphate; Glycine betaine; Glycerol 2-phosphate; (R)-Glycerate; Glycolate; Glycerol; GMP; Guanosine; Oxidized glutathione; Hydrogen peroxide; Guanine; Hydrogen sulfide; 3-hydroxycinnamic acid; Hexanesulfonate; L-Histidine; L-Homoserine; 4-Hydroxyphenylacetate; 3-(3-hydroxy-phenyl)propionate; Hypoxanthine; Hexanoate (n-C6:0); Taurine; Isobutyrate; Isocitrate; Indole 3 acetaldehyde.
Boundary reactions, extracellular space, both ways: L-Isoleucine; IMP; Indole; Myo-Inositol; Isethionic acid; Isethionate; KDO(2)-lipid IV(A); Lactose; L-alanine-D-glutamate; L-alanine-L-glutamate; L-Lactate; D-Malate; Melibiose; L-Methionine; S-Methyl-L-methionine; Molybdate; Methanesulfonate; Nitrous oxide; Nicotinate; NMN; Nitrite; UMP; Nitrate; Nitric oxide; Uridine; Oxaloacetate; Octanoate (n-C8:0); Orotate; Phenylacetaldehyde; Phenylacetic acid; Phenethylamine; Propionate (n-C3:0); 1-Propanol; Phenylpropanoate; L-Prolinylglycine; Putrescine; P-methyltoluene; Pyridoxamine; Pyridoxine; Pyruvate; Quinate; Sulfate; Urate; L-Tryptophan; L-Tyrosine; L-Valine; Spermidine; Urea; Salmochelin-S4-Fe-III; Salmochelin-S4; Shikimate; Sulfite; Sulfur; Sucrose; Sulfoacetate; Sulfoacetate; Trans 4 Hydroxycinnamate; D-tartrate; L-tartrate; Tetrathionate; Thiamin; Thymidine; Trimethylamine; Trimethylamine N-oxide; Toluene; Trehalose; Thiosulfate; Tyramine; Uracil; Vanillin; Vanillate; Xanthine; Xanthosine 5'-phosphate; Xanthosine.
Boundary reactions, cytosol, leaves the system: 2-Octaprenyl-6-hydroxyphenol; 4-Hydroxy-benzyl alcohol; 5'-deoxyribose; Bis-molybdopterin guanine dinucleotide; Heme O; Lipoate (protein bound); Siroheme.